Yersinia pestis Pestoides F SEED model (ModelSEED/ProjectNotebooks): Histidine Degradation
Organism: Yersinia pestis Pestoides F
5 reactions and 5 genes.

- H2O + 4-Imidazolone-5-propanoate -> N-Formimino-L-glutamate in the cytosol. 4-imidazolone-5-propanoate amidohydrolase (EC 3.5.2.7), encoded by peg.1257.
- H2O + N-Formimino-L-glutamate <-> NH3 + N-Formyl-L-glutamate in the cytosol. N-Formimino-L-glutamate iminohydrolase (EC 3.5.3.13), encoded by peg.1255.
- H2O + N-Formyl-L-glutamate <-> L-Glutamate + Formate in the cytosol. N-Formyl-L-glutamate amidohydrolase (EC 3.5.1.68), encoded by peg.1260.
- 4-Imidazolone-5-propanoate <-> H2O + Urocanate in the cytosol. 4,5-Dihydro-4-oxo-5-imidazolepropanoate hydro-lyase (EC 4.2.1.49), encoded by peg.3685.
- L-Histidine -> NH3 + Urocanate in the cytosol. L-Histidine ammonia-lyase (EC 4.3.1.3), encoded by peg.3684.